One subsystem of MGYG000316505.gff (ParkinsonLab/ChickenGIT_modeling), a genome-scale metabolic model of an organism or community that the file does not name: 5 reactions and 2 genes.

- Glucose-1-phosphate <=> D-glucose-6-phosphate in the cytosol. alpha-D-Glucose 1-phosphate 1,6-phosphomutase (EC 5.4.2.2, 2.7.5.1), encoded by MGYG000316505_46_1691_3259.
- Ribose 1-phosphate <=> ribose-5-phosphate in the cytosol. D-Ribose 1,5-phosphomutase (EC 5.4.2.7, 2.7.5.6), encoded by MGYG000316505_46_1691_3259 or MGYG000316505_4_7591_8763.
- alpha-D-Hexose 1-phosphate <=> alpha-D-Hexose 6-phosphate in the cytosol. alpha-D-Hexose 1-phosphate 1,6-phosphomutase (EC 5.4.2.2, 2.7.5.1), encoded by MGYG000316505_46_1691_3259.
- Glucose-1-phosphate <=> beta-D-Glucose 6-phosphate in the cytosol. alpha-D-glucose 1,6-phosphomutase (EC 5.4.2.2, 2.7.5.1), encoded by MGYG000316505_46_1691_3259.
- Ribose 1-phosphate <=> alpha-D-Ribose 5-phosphate in the cytosol. D-Ribose 1,5-phosphomutase (EC 5.4.2.7, 2.7.5.6), encoded by MGYG000316505_46_1691_3259 or MGYG000316505_4_7591_8763.

Genes: MGYG000316505_46_1691_3259, MGYG000316505_4_7591_8763

Subsystem: streptomycin biosynthesis